# Cardiolipin Biosynthesis CL(20:5(5Z,8Z,11Z,14Z,17Z)/20:5(5Z,8Z,11Z,14Z,17Z)/16:1(9Z)/18:1(9Z)) (SMP0338002)

Organism: Mus musculus
Category: Metabolite Pathway / Metabolic

## Summary
Cardiolipin (CL) is an important component of the inner mitochondrial membrane where it constitutes about 20% of the total lipid composition. It is essential for the optimal function of numerous enzymes that are involved in mitochondrial energy metabolism (Wikipedia). Cardiolipin biosynthesis occurs mainly in the mitochondria, but there also exists an alternative synthesis route for CDP-diacylglycerol that takes place in the endoplasmic reticulum. This second route may supplement this pathway. All membrane-localized enzymes are coloured dark green in the image. First, dihydroxyacetone phosphate (or glycerone phosphate) from glycolysis is used by the cytosolic enzyme glycerol-3-phosphate dehydrogenase [NAD(+)] to synthesize sn-glycerol 3-phosphate. Second, the mitochondrial outer membrane enzyme glycerol-3-phosphate acyltransferase esterifies an acyl-group to the sn-1 position of sn-glycerol 3-phosphate to form 1-acyl-sn-glycerol 3-phosphate (lysophosphatidic acid or LPA). Third, the enzyme 1-acyl-sn-glycerol-3-phosphate acyltransferase converts LPA into phosphatidic acid (PA or 1,2-diacyl-sn-glycerol 3-phosphate) by esterifying an acyl-group to the sn-2 position of the glycerol backbone. PA is then transferred to the inner mitochondrial membrane to continue cardiolipin synthesis. Fourth, magnesium-dependent phosphatidate cytidylyltransferase catalyzes the conversion of PA into CDP-diacylglycerol. Fifth, CDP-diacylglycerol--glycerol-3-phosphate 3-phosphatidyltransferase synthesizes phosphatidylglycerophosphate (PGP). Sixth, phosphatidylglycerophosphatase and protein-tyrosine phosphatase dephosphorylates PGP to form phosphatidylglycerol (PG). Last, cardiolipin synthase catalyzes the synthesis of cardiolipin by transferring a phosphatidyl group from a second CDP-diacylglycerol to PG. It requires a divalent metal cation cofactor.

## Reactions among these elements
1. Dihydroxyacetone phosphate + NADH => Glycerol 3-phosphate + NAD; enzyme: Glycerol-3-phosphate dehydrogenase [NAD(+)], cytoplasmic (Gpd1)
2. CDP-DG(20:5(5Z,8Z,11Z,14Z,17Z)/20:5(5Z,8Z,11Z,14Z,17Z)) + Glycerol 3-phosphate => PGP(20:5(5Z,8Z,11Z,14Z,17Z)/20:5(5Z,8Z,11Z,14Z,17Z)) + Cytidine monophosphate; enzyme: CDP-diacylglycerol--glycerol-3-phosphate 3-phosphatidyltransferase, mitochondrial
3. Eicosapentaenoyl-CoA + Glycerol 3-phosphate => Coenzyme A + LysoPA(20:5(5Z,8Z,11Z,14Z,17Z)/0:0); enzyme: Glycerol-3-phosphate acyltransferase (Gpam)
4. LysoPA(20:5(5Z,8Z,11Z,14Z,17Z)/0:0) + Eicosapentaenoyl-CoA => Coenzyme A + PA(20:5(5Z,8Z,11Z,14Z,17Z)/20:5(5Z,8Z,11Z,14Z,17Z)); enzyme: 1-Acyl-sn-glycerol-3-phosphate acyltransferase epsilon

## Proteins
Glycerol-3-phosphate dehydrogenase [NAD(+)], cytoplasmic (Gpd1, P13707); Glycerol-3-phosphate dehydrogenase [NAD(+)], cytoplasmic (Gpd1, Q5DTS5); 1-Acyl-sn-glycerol-3-phosphate acyltransferase epsilon (Agpat5, Q9D1E8); 1-acyl-sn-glycerol-3-phosphate acyltransferase epsilon (Agpat5, Q8CGN6); Phosphatidate cytidylyltransferase 2 (Cds2, Q99L43); Phosphatidate cytidylyltransferase 2 (Cds2, Q6NSU1); CDP-diacylglycerol--glycerol-3-phosphate 3-phosphatidyltransferase, mitochondrial (Pgs1, Q8BHF7); CDP-diacylglycerol--glycerol-3-phosphate 3-phosphatidyltransferase, mitochondrial (Pgs1, Q8R4R7); Phosphatidylglycerophosphatase and protein-tyrosine phosphatase 1 (Ptpmt1, Q66GT5); Phosphatidylglycerophosphatase and protein-tyrosine phosphatase 1 (Ptpmt1, Q9D622); Glycerol-3-phosphate acyltransferase; Cardiolipin synthase

## Genes in the diagram
Gpam, Crls1

## Metabolites
CDP-DG(16:1(9Z)/18:1(9Z)); CDP-DG(20:5(5Z,8Z,11Z,14Z,17Z)/20:5(5Z,8Z,11Z,14Z,17Z)); Coenzyme A; Cytidine monophosphate; Cytidine triphosphate; Dihydroxyacetone phosphate; Eicosapentaenoyl-CoA; Glycerol 3-phosphate; Hydrogen Ion; LysoPA(20:5(5Z,8Z,11Z,14Z,17Z)/0:0); NAD; NADH; PA(20:5(5Z,8Z,11Z,14Z,17Z)/20:5(5Z,8Z,11Z,14Z,17Z)); PG(16:0/16:0); PGP(20:5(5Z,8Z,11Z,14Z,17Z)/20:5(5Z,8Z,11Z,14Z,17Z)); Phosphate; Pyrophosphate; Water

## References
PMID 3027100, PMID 3755721, PMID 3015943, PMID 1721057, PMID 16682971, PMID 16141072